One subsystem of Path2Models BMID000000140500, a genome-scale metabolic model of Bacillus cereus var. anthracis (strain CI): 25 reactions and 37 genes.
The model assigns no subsystems; reactions are grouped by the KEGG pathway of their KEGG reaction, so a group may be only a fragment of its pathway. Arrows are two-way because the pipeline did not curate directions.

- CoA + acetoacetyl-CoA(4-) ⇌ 2 acetyl-CoA(4-) in the intracellular. Acetyl-CoA:acetyl-CoA C-acetyltransferase (EC 2.3.1.16, 2.3.1.9), encoded by BACI_c35720 or BACI_c39880 or BACI_c53390.
- acetoacetate + acetyl-CoA(4-) ⇌ (3S)-3-hydroxy-3-methylglutaryl-CoA(5-) in the intracellular. (S)-3-hydroxy-3-methylglutaryl-CoA acetoacetate-lyase (acetyl-CoA-forming) (EC 4.1.3.4), encoded by BACI_c25200 or MetaCyc_GHO7_2466_MONOMER.
- CoA + 2-methylacetoacetyl-CoA(4-) ⇌ acetyl-CoA(4-) + propionyl-CoA(4-) in the intracellular. acetyl-CoA:propanoyl-CoA 2-C-acetyltransferase (EC 2.3.1.16, 2.3.1.9), encoded by BACI_c50150.
- CoA + NAD(+) + (S)-methylmalonate semialdehyde ⇌ NADH(2-) + CO(2) + propionyl-CoA(4-) in the intracellular. (S)-Methylmalonate semialdehyde:NAD+ oxidoreductase (CoA-propanoylating) (EC 1.2.1.27), encoded by BACI_c23010 or BACI_c24820.
- 2 H(+) + (S)-3-methyl-2-oxovalerate + Thiamine diphosphate ⇌ CO(2) + 2-Methyl-1-hydroxybutyl-TPP in the intracellular. R07603 (EC 1.2.4.4), encoded by BACI_c41270 or BACI_c41280 or BACI_c27350 or BACI_c39260 or BACI_c41260 or BACI_c41290.
- H(+) + [Dihydrolipoyllysine-residue (2-methylpropanoyl)transferase] S-(2-methylbutanoyl)dihydrolipoyllysine + Thiamine diphosphate ⇌ 2-Methyl-1-hydroxybutyl-TPP + Enzyme N6-(lipoyl)lysine in the intracellular. R07604 (EC 1.2.4.4), encoded by BACI_c41270 or BACI_c41280 or BACI_c27350 or BACI_c39260 or BACI_c41260 or BACI_c41290.
- H(+) + NADH(2-) + Enzyme N6-(lipoyl)lysine ⇌ dihydrolipoylprotein + NAD(+) in the intracellular. enzyme N6-(dihydrolipoyl)lysine:NAD+ oxidoreductase (EC 1.8.1.4), encoded by BACI_c27350 or BACI_c39260 or BACI_c41290 or BACI_c12940 or BACI_c12950 or BACI_c37230 or BACI_c37240 or BACI_c41260 or BACI_c41270 or BACI_c41280 or BACI_c27360 or BACI_c27370 or BACI_c27380 or BACI_c39270 or BACI_c39280 or BACI_c39290.
- dihydrolipoylprotein + 2-methylbutanoyl-CoA ⇌ CoA + [Dihydrolipoyllysine-residue (2-methylpropanoyl)transferase] S-(2-methylbutanoyl)dihydrolipoyllysine in the intracellular. (S)-2-methylbutanoyl-CoA:enzyme N6-(dihydrolipoyl)lysine S-(2-methylbutanoyl)transferase (EC 2.3.1.168), encoded by BACI_c41260 or BACI_c27350 or BACI_c39260 or BACI_c41270 or BACI_c41280 or BACI_c41290.
- dihydrolipoylprotein + isobutyryl-CoA ⇌ CoA + [Dihydrolipoyllysine-residue (2-methylpropanoyl)transferase] S-(2-methylpropanoyl)dihydrolipoyllysine in the intracellular. 2-methylpropanoyl-CoA:enzyme N6-(dihydrolipoyl)lysine S-(2-methylpropanoyl)transferase (EC 2.3.1.168), encoded by BACI_c41260.
- H(+) + [Dihydrolipoyllysine-residue (2-methylpropanoyl)transferase] S-(2-methylpropanoyl)dihydrolipoyllysine + Thiamine diphosphate ⇌ 2-Methyl-1-hydroxypropyl-TPP + Enzyme N6-(lipoyl)lysine in the intracellular. R07600 (EC 1.2.4.4), encoded by BACI_c41270 or BACI_c41280.
- 2 H(+) + 3-methyl-2-oxobutanoate + Thiamine diphosphate ⇌ CO(2) + 2-Methyl-1-hydroxypropyl-TPP in the intracellular. R07599 (EC 1.2.4.4), encoded by BACI_c41270 or BACI_c41280.
- 2 H(+) + 4-methyl-2-oxopentanoate + Thiamine diphosphate ⇌ CO(2) + 3-Methyl-1-hydroxybutyl-TPP in the intracellular. R07601 (EC 1.2.4.4), encoded by BACI_c41270 or BACI_c41280.
- H(+) + [Dihydrolipoyllysine-residue (2-methylpropanoyl)transferase] S-(3-methylbutanoyl)dihydrolipoyllysine + Thiamine diphosphate ⇌ 3-Methyl-1-hydroxybutyl-TPP + Enzyme N6-(lipoyl)lysine in the intracellular. R07602 (EC 1.2.4.4), encoded by BACI_c41270 or BACI_c41280.
- dihydrolipoylprotein + isovaleryl-CoA ⇌ CoA + [Dihydrolipoyllysine-residue (2-methylpropanoyl)transferase] S-(3-methylbutanoyl)dihydrolipoyllysine in the intracellular. 3-methylbutanoyl-CoA:enzyme N6-(dihydrolipoyl)lysine S-(3-methylbutanoyl)transferase (EC 2.3.1.168), encoded by BACI_c41260.
- H2O + (3R)-beta-leucine zwitterion + NAD(+) ⇌ H(+) + NADH(2-) + NH4(+) + 3-oxo-4-methylpentanoate in the intracellular. (3R)-beta-leucine:NAD+ oxidoreductase(deaminating) (EC 1.4.1.9), encoded by BACI_c41310.
- H(+) + NADH(2-) + NH4(+) + 4-methyl-2-oxopentanoate ⇌ L-leucine zwitterion + H2O + NAD(+) in the intracellular. L-leucine:NAD+ oxidoreductase (deaminating) (EC 1.4.1.9), encoded by BACI_c41310 or BACI_c14340 or BACI_c18350 or MetaCyc_GHO7_4049_MONOMER.
- 4-methyl-2-oxopentanoate + L-glutamate ⇌ L-leucine zwitterion + 2-oxoglutarate in the intracellular. L-Leucine:2-oxoglutarate aminotransferase (EC 2.6.1.42, 2.6.1.6, 2.6.1.67), encoded by BACI_c14340 or BACI_c18350 or BACI_c41310 or MetaCyc_GHO7_1405_MONOMER or MetaCyc_GHO7_1792_MONOMER.
- 3-methyl-2-oxobutanoate + L-glutamate ⇌ L-valine zwitterion + 2-oxoglutarate in the intracellular. L-Valine:2-oxoglutarate aminotransferase (EC 2.6.1.42, 2.6.1.6), encoded by BACI_c14340 or BACI_c18350 or BACI_c41310 or MetaCyc_GHO7_1405_MONOMER or MetaCyc_GHO7_1792_MONOMER.
- 2-oxoglutarate + L-isoleucine zwitterion ⇌ (S)-3-methyl-2-oxovalerate + L-glutamate in the intracellular. L-Isoleucine:2-oxoglutarate aminotransferase (EC 2.6.1.42, 2.6.1.67), encoded by BACI_c14340 or BACI_c18350 or BACI_c41310 or MetaCyc_GHO7_1405_MONOMER or MetaCyc_GHO7_1792_MONOMER.
- H2O + L-isoleucine zwitterion + dioxygen ⇌ NH4(+) + hydrogen peroxide + (S)-3-methyl-2-oxovalerate in the intracellular. L-Isoleucine:oxygen oxidoreductase (deaminating) (EC 1.4.3.2), encoded by BACI_c14340 or BACI_c18350.
- H(+) + NADH(2-) + NH4(+) + 3-methyl-2-oxobutanoate ⇌ L-valine zwitterion + H2O + NAD(+) in the intracellular. L-Valine:NAD+ oxidoreductase(deaminating) (EC 1.4.1.23, 1.4.1.9), encoded by BACI_c41310 or BACI_c14340 or BACI_c18350.
- H2O + NAD(+) + (S)-methylmalonate semialdehyde ⇌ 2 H(+) + NADH(2-) + methylmalonate(2-) in the intracellular. (S)-Methylmalonate semialdehyde:NAD+ oxidoreductase (EC 1.2.1.3), encoded by BACI_c13180 or BACI_c34980.
- 3-hydroxy-2-isobutyrate + NAD(+) ⇌ H(+) + NADH(2-) + (S)-methylmalonate semialdehyde in the intracellular. 3-Hydroxy-2-methylpropanoate:NAD+ oxidoreductase (EC 1.1.1.31, 1.1.1.35), encoded by MetaCyc_GHO7_2250_MONOMER or MetaCyc_GHO7_3265_MONOMER.
- 2-oxoglutarate + (S)-3-aminoisobutyric acid zwitterion ⇌ L-glutamate + (S)-methylmalonate semialdehyde in the intracellular. L-3-amino-isobutanoate:2-oxoglutarate aminotransferase (EC 2.6.1.22), encoded by BACI_c03710 or MetaCyc_GHO7_360_MONOMER.
- (R)-methylmalonyl-CoA(5-) ⇌ (S)-methylmalonyl-CoA(5-) in the intracellular. Methylmalonyl-CoA epimerase (EC 5.1.99.1), encoded by BACI_c18950.

Genes: BACI_c27350, BACI_c39260, BACI_c41290, BACI_c12940, BACI_c12950, BACI_c37230, BACI_c37240, BACI_c41260, BACI_c41270, BACI_c41280, BACI_c27360, BACI_c27370, BACI_c27380, BACI_c39270, BACI_c39280, BACI_c39290, BACI_c35720, BACI_c39880, BACI_c53390, BACI_c25200, MetaCyc_GHO7_2466_MONOMER, BACI_c41310, BACI_c14340, BACI_c18350, MetaCyc_GHO7_4049_MONOMER, MetaCyc_GHO7_1405_MONOMER, MetaCyc_GHO7_1792_MONOMER, BACI_c50150, BACI_c18950, BACI_c13180, BACI_c34980, BACI_c23010, BACI_c24820, BACI_c03710, MetaCyc_GHO7_360_MONOMER, MetaCyc_GHO7_2250_MONOMER, MetaCyc_GHO7_3265_MONOMER

Subsystem: Valine, leucine and isoleucine degradation